Transport, extracellular in Enterococcus faecalis B4148 (part 2 of 2)
Subsystem of AGORA2 Enterococcus faecalis B4148, a genome-scale metabolic model of Enterococcus faecalis B4148, version 2.01. It holds 174 reactions and 180 genes.

81. Glycyl-L-phenylalanine transport via ABC system
   ATP [cytosol] + Glycylphenylalanine [extracellular space] + H2O [cytosol] → ADP [cytosol] + Glycylphenylalanine [cytosol] + H+ [cytosol] + phosphate [cytosol]
   Genes: (SQ9_RS18265 or SQ9_RS07450) or (SQ9_RS07440 or SQ9_RS18255) or (SQ9_RS18270 or SQ9_RS07445) or (SQ9_RS04475 or SQ9_RS08265 or SQ9_RS07425 or SQ9_RS11780 or SQ9_RS17940 or SQ9_RS06975 or SQ9_RS18135 or SQ9_RS10470 or SQ9_RS16075 or SQ9_RS18250 or SQ9_RS19245)

82. Glycyl-L-proline transport via ABC system
   ATP [cytosol] + Glycylproline [extracellular space] + H2O [cytosol] → ADP [cytosol] + Glycylproline [cytosol] + H+ [cytosol] + phosphate [cytosol]
   Genes: (SQ9_RS18265 or SQ9_RS07450) or (SQ9_RS07440 or SQ9_RS18255) or (SQ9_RS07445 or SQ9_RS18270) or (SQ9_RS19245 or SQ9_RS18250 or SQ9_RS06975 or SQ9_RS16075 or SQ9_RS10470 or SQ9_RS18135 or SQ9_RS17940 or SQ9_RS07425 or SQ9_RS04475 or SQ9_RS08265 or SQ9_RS11780)

83. Glycyl-L-tyrosine transport via ABC system
   ATP [cytosol] + Glycyl-L-tyrosine [extracellular space] + H2O [cytosol] → ADP [cytosol] + Glycyl-L-tyrosine [cytosol] + H+ [cytosol] + phosphate [cytosol]
   Genes: (SQ9_RS07450 or SQ9_RS18265) or (SQ9_RS07440 or SQ9_RS18255) or (SQ9_RS07445 or SQ9_RS18270) or (SQ9_RS19245 or SQ9_RS18250 or SQ9_RS16075 or SQ9_RS10470 or SQ9_RS18135 or SQ9_RS06975 or SQ9_RS17940 or SQ9_RS11780 or SQ9_RS07425 or SQ9_RS04475 or SQ9_RS08265)

84. Glycine Reversible Transport via Proton Symport
   Glycine [extracellular space] + H+ [extracellular space] ⇌ Glycine [cytosol] + H+ [cytosol]
   Genes: 1157401.3.1126_7.peg

85. guanine transport in via proton symport
   Guanine [extracellular space] + H+ [extracellular space] → Guanine [cytosol] + H+ [cytosol]

86. H2O Transport via Diffusion
   H2O [extracellular space] ⇌ H2O [cytosol]

87. Heme transport via ABC system, EC 3.6.3.41
   ATP [cytosol] + H2O [cytosol] + Protoheme [extracellular space] → ADP [cytosol] + H+ [cytosol] + Protoheme [cytosol] + phosphate [cytosol]

88. Mercury (Hg+2) ABC transporter
   ATP [cytosol] + H2O [cytosol] + Hg2+ [cytosol] → ADP [cytosol] + H+ [cytosol] + Hg2+ [extracellular space] + phosphate [cytosol]
   Genes: SQ9_RS15370 or SQ9_RS06750 or SQ9_RS09925 or SQ9_RS07270

89. L-histidine reversible transport via proton symport
   H+ [extracellular space] + L-histidine [extracellular space] ⇌ H+ [cytosol] + L-histidine [cytosol]

90. Hydroxymethylpyrimidine transport via ABC
   4-Amino-5-hydroxymethyl-2-methylpyrimidine [extracellular space] + ATP [cytosol] + H2O [cytosol] → 4-Amino-5-hydroxymethyl-2-methylpyrimidine [cytosol] + ADP [cytosol] + H+ [cytosol] + phosphate [cytosol]
   Genes: 1157401.3.1948.peg

91. Hypoxanthine Transport
   Hypoxanthine [extracellular space] ⇌ Hypoxanthine [cytosol]
   Genes: SQ9_RS08085 or SQ9_RS17415

92. L-isoleucine reversible transport via proton symport
   H+ [extracellular space] + L-isoleucine [extracellular space] ⇌ H+ [cytosol] + L-isoleucine [cytosol]
   Genes: SQ9_RS05110

93. Lactulose transport via proton symport
   H+ [extracellular space] + Lactulose [extracellular space] ⇌ H+ [cytosol] + Lactulose [cytosol]

94. lactose transport via ABC system (import)
   ATP [cytosol] + H2O [cytosol] + Lactose [extracellular space] → ADP [cytosol] + H+ [cytosol] + Lactose [cytosol] + phosphate [cytosol]

95. L-leucine reversible transport via proton symport
   H+ [extracellular space] + L-leucine [extracellular space] ⇌ H+ [cytosol] + L-leucine [cytosol]
   Genes: SQ9_RS05110

96. L-lysine reversible transport via proton symport
   H+ [extracellular space] + L-lysine [extracellular space] ⇌ H+ [cytosol] + L-lysine [cytosol]
   Genes: 1157401.3.235_25.peg

97. L-Lactate Reversible Transport via Proton Symport
   H+ [extracellular space] + L-lactate [extracellular space] ⇌ H+ [cytosol] + L-lactate [cytosol]

98. maltohexaose transport via ABC system
   ATP [cytosol] + H2O [cytosol] + Maltohexaose [extracellular space] → ADP [cytosol] + H+ [cytosol] + Maltohexaose [cytosol] + phosphate [cytosol]
   Genes: SQ9_RS09655 or SQ9_RS09650 or SQ9_RS09660

99. Maltotriose transport via ABC system, EC 3.6.3
   ATP [cytosol] + H2O [cytosol] + maltotriose [extracellular space] → ADP [cytosol] + H+ [cytosol] + maltotriose [cytosol] + phosphate [cytosol]
   Genes: SQ9_RS09660 and SQ9_RS09655 and unknown gene and SQ9_RS09650

100. maltose transport via ABC system, EC 3.6.3.19
   ATP [cytosol] + H2O [cytosol] + Maltose [extracellular space] → ADP [cytosol] + H+ [cytosol] + Maltose [cytosol] + phosphate [cytosol]
   Genes: (SQ9_RS13865 and SQ9_RS13860 and SQ9_RS13870) or SQ9_RS07580 or (SQ9_RS09650 and SQ9_RS09655 and SQ9_RS09660)

101. maltose transport via PEP:Pyr PTS
   Maltose [extracellular space] + Phosphoenolpyruvate [cytosol] → Maltose 6-phosphate [cytosol] + Pyruvate [cytosol]
   Genes: (SQ9_RS04310 or SQ9_RS07675) and SQ9_RS06525 and (SQ9_RS04310 or SQ9_RS07675) and unknown gene

102. L-malate reversible transport via proton symport
   H+ [extracellular space] + L-malate [extracellular space] ⇌ H+ [cytosol] + L-malate [cytosol]

103. mannose transport via ABC transporter
   ATP [cytosol] + H2O [cytosol] + D-Mannose [extracellular space] → ADP [cytosol] + H+ [cytosol] + D-Mannose [cytosol] + phosphate [cytosol]

104. D-mannose transport via PEP:Pyr PTS
   D-Mannose [extracellular space] + Phosphoenolpyruvate [cytosol] → D-Mannose 6-phosphate [cytosol] + Pyruvate [cytosol]
   Genes: (SQ9_RS18740 or SQ9_RS04285 or SQ9_RS12525 or SQ9_RS17885) or ((SQ9_RS12540 or SQ9_RS04275 or SQ9_RS17905) and unknown gene and SQ9_RS06525 and (SQ9_RS20775 or SQ9_RS20340 or SQ9_RS04275 or SQ9_RS17895 or SQ9_RS12535 or SQ9_RS04270) and (SQ9_RS18735 or SQ9_RS17890 or SQ9_RS12530 or SQ9_RS04280))

105. L-methionyl-L-alanine transport via ABC system
   ATP [cytosol] + H2O [cytosol] + L-methionyl-L-alanine [extracellular space] → ADP [cytosol] + H+ [cytosol] + L-methionyl-L-alanine [cytosol] + phosphate [cytosol]
   Genes: (SQ9_RS07450 or SQ9_RS18265) or (SQ9_RS07440 or SQ9_RS18255) or (SQ9_RS07445 or SQ9_RS18270) or (SQ9_RS11780 or SQ9_RS07425 or SQ9_RS08265 or SQ9_RS04475 or SQ9_RS17940 or SQ9_RS16075 or SQ9_RS10470 or SQ9_RS18135 or SQ9_RS06975 or SQ9_RS19245 or SQ9_RS18250)

106. D-methionine transport via ABC system
   ATP [cytosol] + H2O [cytosol] + D-Methionine [extracellular space] → ADP [cytosol] + H+ [cytosol] + D-Methionine [cytosol] + phosphate [cytosol]
   Genes: unknown gene and (SQ9_RS13170 or SQ9_RS14935) and (SQ9_RS18665 or SQ9_RS13165 or SQ9_RS14930)

107. L-methionine S-oxide transport via ABC system
   ATP [cytosol] + H2O [cytosol] + L-Methionine Sulfoxide [extracellular space] → ADP [cytosol] + H+ [cytosol] + L-Methionine Sulfoxide [cytosol] + phosphate [cytosol]
   Genes: unknown gene and (SQ9_RS18665 or SQ9_RS13165 or SQ9_RS14930) and (SQ9_RS14935 or SQ9_RS13170)

108. L-methionine R-oxide transport via ABC system
   ATP [cytosol] + H2O [cytosol] + L-methionine-R-sulfoxide [extracellular space] → ADP [cytosol] + H+ [cytosol] + L-methionine-R-sulfoxide [cytosol] + phosphate [cytosol]
   Genes: unknown gene and (SQ9_RS14935 or SQ9_RS13170) and (SQ9_RS14930 or SQ9_RS13165 or SQ9_RS18665)

109. L-methionine transport via ABC system
   ATP [cytosol] + H2O [cytosol] + L-methionine [extracellular space] → ADP [cytosol] + H+ [cytosol] + L-methionine [cytosol] + phosphate [cytosol]
   Genes: 1157401.3.2126_28.peg or 1157401.3.2128_26.peg or 1157401.3.3129_23.peg

110. Menaquinone Secretion/ Uptake (Menaquinone 8)
   Menaquinone 8 [cytosol] ⇌ Menaquinone 8 [extracellular space]

111. mannitol transport via PEP:Pyr PTS
   D-Mannitol [extracellular space] + Phosphoenolpyruvate [cytosol] → D-Mannitol 1-phosphate [cytosol] + Pyruvate [cytosol]
   Genes: unknown gene and (SQ9_RS20095 or SQ9_RS20115) and (SQ9_RS20115 or SQ9_RS20095) and (SQ9_RS20105 or SQ9_RS20120) and SQ9_RS06525

112. manganese transport via ABC system, EC 3.6.3.35
   ATP [cytosol] + H2O [cytosol] + Mn2+ [extracellular space] → ADP [cytosol] + H+ [cytosol] + Mn2+ [cytosol] + phosphate [cytosol]
   Genes: unknown gene and (SQ9_RS13135 or SQ9_RS05860) and (SQ9_RS13140 or SQ9_RS05865) and (SQ9_RS05870 or SQ9_RS13145)

113. manganese transport in via proton symport
   H+ [extracellular space] + Mn2+ [extracellular space] → H+ [cytosol] + Mn2+ [cytosol]
   Genes: SQ9_RS12290 or SQ9_RS08250

114. Menaquinone 7 secretion
   Menaquinone 7 [cytosol] → Menaquinone 7 [extracellular space]

115. Transport of Thf, Extracellular
   5-Methyltetrahydrofolate [cytosol] → 5-Methyltetrahydrofolate [extracellular space]

116. Nicotinic acid transport in via ABC transporter
   ATP [cytosol] + H2O [cytosol] + Nicotinate [extracellular space] → ADP [cytosol] + H+ [cytosol] + Nicotinate [cytosol] + phosphate [cytosol]
   Genes: 1157401.3.967.peg

117. Sodium Proton Antiporter (H:Na Is 1:1)
   H+ [extracellular space] + Sodium [cytosol] ⇌ H+ [cytosol] + Sodium [extracellular space]
   Genes: (SQ9_RS10755 or SQ9_RS19565) or (unknown gene and (SQ9_RS10755 or SQ9_RS19565))

118. Transport of Ammonium ion, EC 3.2.1.18
   Ammonium [extracellular space] ⇌ Ammonium [cytosol]

119. NMN permease
   NMN [extracellular space] → NMN [cytosol]
   Genes: 1157401.3.779_8.peg

120. O2 transport in via diffusion
   O2 [extracellular space] → O2 [cytosol]

121. Lead (Pb+2) ABC transporter
   ATP [cytosol] + H2O [cytosol] + Lead [cytosol] → ADP [cytosol] + H+ [cytosol] + Lead [extracellular space] + phosphate [cytosol]
   Genes: SQ9_RS09925 or SQ9_RS15370 or SQ9_RS06750 or SQ9_RS07270

122. phosphate transport via ABC system, EC 3.6.3.27
   ATP [cytosol] + H2O [cytosol] + phosphate [extracellular space] → ADP [cytosol] + H+ [cytosol] + 2 phosphate [cytosol]
   Genes: SQ9_RS11620 and SQ9_RS11625 and (SQ9_RS11615 or SQ9_RS11610) and (SQ9_RS11630 or SQ9_RS11370)

123. Transport of Orthophosphate, EC 3.2.1.18
   H+ [extracellular space] + phosphate [extracellular space] ⇌ H+ [cytosol] + phosphate [cytosol]
   Genes: SQ9_RS14665

124. Pantothenate transport via ECF transporter
   ATP [cytosol] + H2O [cytosol] + (R)-Pantothenate [extracellular space] → ADP [cytosol] + H+ [cytosol] + phosphate [cytosol] + (R)-Pantothenate [cytosol]

125. Diphosphate export via proton symport
   H+ [cytosol] + Diphosphate [cytosol] → H+ [extracellular space] + Diphosphate [extracellular space]
   Genes: SQ9_RS14665

126. L-proline transport via ABC system
   ATP [cytosol] + H2O [cytosol] + L-proline [extracellular space] → ADP [cytosol] + H+ [cytosol] + phosphate [cytosol] + L-proline [cytosol]
   Genes: SQ9_RS06345 or SQ9_RS06350

127. Putrescine-ABC transport, EC 3.6.3.31
   ATP [cytosol] + H2O [cytosol] + Putrescine [extracellular space] → ADP [cytosol] + H+ [cytosol] + phosphate [cytosol] + Putrescine [cytosol]
   Genes: (SQ9_RS15495 or SQ9_RS09040) and unknown genes and (SQ9_RS15485 or SQ9_RS09035) and unknown gene and (SQ9_RS15480 or SQ9_RS09045) and (SQ9_RS09030 or SQ9_RS15490)

128. Pyridoxamine transport via ECF transporter
   ATP [cytosol] + H2O [cytosol] + Pyridoxamine [extracellular space] → ADP [cytosol] + H+ [cytosol] + phosphate [cytosol] + Pyridoxamine [cytosol]

129. Pyridoxine transport via ECF transporter
   ATP [cytosol] + H2O [cytosol] + Pyridoxine [extracellular space] → ADP [cytosol] + H+ [cytosol] + phosphate [cytosol] + Pyridoxine [cytosol]

130. Pyridoxal transport via ECF transporter
   ATP [cytosol] + H2O [cytosol] + Pyridoxal [extracellular space] → ADP [cytosol] + H+ [cytosol] + phosphate [cytosol] + Pyridoxal [cytosol]

131. Ubiquinone-8 uptake via ABC transporter
   ATP [cytosol] + H2O [cytosol] + Ubiquinone-8 [extracellular space] → ADP [cytosol] + H+ [cytosol] + phosphate [cytosol] + Ubiquinone-8 [cytosol]

132. beta-glucuronidase reaction product export R406
   R406 [cytosol] → R406 [extracellular space]

133. R788 (Fostamatinib) transport in via proton symport
   H+ [extracellular space] + R788 (Fostamatinib) [extracellular space] → H+ [cytosol] + R788 (Fostamatinib) [cytosol]

134. riboflavin transport in via proton symport
   H+ [extracellular space] + Riboflavin [extracellular space] → H+ [cytosol] + Riboflavin [cytosol]
   Genes: SQ9_RS10595

135. Postulated Transport Reaction
   Riboflavin [extracellular space] ⇌ Riboflavin [cytosol]
   Genes: 1157401.3.1384.peg

136. salicin transport via PEP:Pyr PTS
   Phosphoenolpyruvate [cytosol] + Salicin [extracellular space] → Pyruvate [cytosol] + Salicin 6-phosphate [cytosol]
   Genes: (SQ9_RS15250 or SQ9_RS10910 or SQ9_RS19445) and (SQ9_RS15250 or SQ9_RS10910 or SQ9_RS19445) and SQ9_RS06525 and unknown gene and (SQ9_RS10910 or SQ9_RS15250 or SQ9_RS19445)

137. D sorbitol transport via PEPPyr PTS
   Phosphoenolpyruvate [cytosol] + D-glucitol [extracellular space] → Pyruvate [cytosol] + D-Sorbitol 6-phosphate [cytosol]
   Genes: SQ9_RS04035 and unknown gene and SQ9_RS04045 and SQ9_RS06525 and SQ9_RS04040

138. L-serine reversible transport via proton symport
   H+ [extracellular space] + L-serine [extracellular space] ⇌ H+ [cytosol] + L-serine [cytosol]

139. sulfate transport in via proton symport
   H+ [extracellular space] + sulfate [extracellular space] ⇌ H+ [cytosol] + sulfate [cytosol]
   Genes: SQ9_RS07495 or SQ9_RS17760

140. spermidine transport via ABC system, EC 3.6.3.31
   ATP [cytosol] + H2O [cytosol] + Spermidine [extracellular space] → ADP [cytosol] + H+ [cytosol] + phosphate [cytosol] + Spermidine [cytosol]
   Genes: unknown genes and (SQ9_RS09040 or SQ9_RS15495) and (SQ9_RS09030 or SQ9_RS15490) and (SQ9_RS15485 or SQ9_RS09035) and unknown gene and (SQ9_RS09045 or SQ9_RS15480)

141. succinate transport via proton symport
   H+ [extracellular space] + Succinate [extracellular space] ⇌ H+ [cytosol] + Succinate [cytosol]

142. sucrose transport via PEP:Pyr PTS, EC 2.7.1.69
   Phosphoenolpyruvate [cytosol] + Sucrose [extracellular space] → Pyruvate [cytosol] + Sucrose 6-phosphate [cytosol]
   Genes: (SQ9_RS05720 or SQ9_RS10880 or SQ9_RS14630) and (SQ9_RS14630 or SQ9_RS10880 or SQ9_RS05720) and SQ9_RS06525 and unknown gene

143. Tetrahydrofolate secretion
   5,6,7,8-Tetrahydrofolate [cytosol] → 5,6,7,8-Tetrahydrofolate [extracellular space]

144. thiamine transport via ABC system
   ATP [cytosol] + H2O [cytosol] + Thiamin [extracellular space] → ADP [cytosol] + H+ [cytosol] + phosphate [cytosol] + Thiamin [cytosol]
   Genes: 1157401.3.2994.peg

145. Thiamine Transport in via Proton Antiport
   H+ [cytosol] + Thiamin [extracellular space] ⇌ H+ [extracellular space] + Thiamin [cytosol]
   Genes: SQ9_RS19010

146. L-threonine reversible transport via proton symport
   H+ [extracellular space] + L-threonine [extracellular space] ⇌ H+ [cytosol] + L-threonine [cytosol]

147. Trimethylamine N-oxide transport via proton symport, reversible
   H+ [extracellular space] + Trimethylamine N-oxide [extracellular space] ⇌ H+ [cytosol] + Trimethylamine N-oxide [cytosol]

148. Trimethylamine transport via proton symport, reversible
   H+ [extracellular space] + trimethylamine [extracellular space] ⇌ H+ [cytosol] + trimethylamine [cytosol]

149. trehalose transport via PEP:Pyr PTS, EC 2.7.1.69
   Phosphoenolpyruvate [cytosol] + Trehalose [extracellular space] → Pyruvate [cytosol] + alpha,alpha-Trehalose 6-phosphate [cytosol]
   Genes: unknown gene and SQ9_RS13820 and SQ9_RS13820 and SQ9_RS06525

150. L-tryptophan reversible transport via proton symport
   H+ [extracellular space] + L-tryptophan [extracellular space] ⇌ H+ [cytosol] + L-tryptophan [cytosol]

151. Tyramine transport in via proton symport reversible
   H+ [extracellular space] + Tyramine [extracellular space] ⇌ H+ [cytosol] + Tyramine [cytosol]

152. L-tyrosine reversible transport via proton symport
   H+ [extracellular space] + L-tyrosine [extracellular space] ⇌ H+ [cytosol] + L-tyrosine [cytosol]
   Genes: 1157401.3.678.peg

153. uracil transport in via proton symport
   H+ [extracellular space] + uracil [extracellular space] → H+ [cytosol] + uracil [cytosol]
   Genes: SQ9_RS19010 or SQ9_RS11445

154. L-valine reversible transport via proton symport
   H+ [extracellular space] + L-valine [extracellular space] ⇌ H+ [cytosol] + L-valine [cytosol]
   Genes: SQ9_RS05110

155. xanthine transport in via proton symport
   H+ [extracellular space] + Xanthine [extracellular space] → H+ [cytosol] + Xanthine [cytosol]
   Genes: 1157401.3.2273.peg

156. zinc transport via ABC system, EC 3.6.3.5
   ATP [cytosol] + H2O [cytosol] + Zinc [extracellular space] → ADP [cytosol] + H+ [cytosol] + phosphate [cytosol] + Zinc [cytosol]
   Genes: SQ9_RS04450 and SQ9_RS04455 and SQ9_RS04445

157. Major Facilitator (Mfs) Tcdb:2.A.18.6.3
   L-glutamate [extracellular space] + Sodium [extracellular space] → L-glutamate [cytosol] + Sodium [cytosol]
   Genes: SQ9_RS20005

158. Major Facilitator(MFS) TCDB:2.A.1.14.6
   Chloride [extracellular space] ⇌ Chloride [cytosol]
   Genes: SQ9_RS17775

159. 7-Aminoclonazepam transport, reversible, hypothetical reaction
   7-Aminoclonazepam [extracellular space] ⇌ 7-Aminoclonazepam [cytosol]

160. 7-Amino Nitrozepam transport, reversible, hypothetical reaction
   7-Amino Nitrozepam [extracellular space] ⇌ 7-Amino Nitrozepam [cytosol]

161. Chloramphenicol transport, reversible, hypothetical reaction
   Chloramphenicol [extracellular space] ⇌ Chloramphenicol [cytosol]

162. Clonazepam transport, reversible, hypothetical reaction
   Clonazepam [extracellular space] ⇌ Clonazepam [cytosol]

163. Nitrosochloramphenicol transport, reversible, hypothetical reaction
   Nitrosochloramphenicol [extracellular space] ⇌ Nitrosochloramphenicol [cytosol]

164. Nitrazepam transport, reversible, hypothetical reaction
   Nitrazepam, Benzalin, Neozepam [extracellular space] ⇌ Nitrazepam, Benzalin, Neozepam [cytosol]

165. Copper transport via ABC system, EC 3.6.3.4
   ATP [cytosol] + Cu2+ [extracellular space] + H2O [cytosol] → ADP [cytosol] + Cu2+ [cytosol] + H+ [cytosol] + phosphate [cytosol]
   Genes: SQ9_RS06750 or SQ9_RS19575 or SQ9_RS15370 or SQ9_RS09925 or SQ9_RS07270

166. Copper export via ATPase, EC 3.6.3, 3.6.3.4
   ATP [cytosol] + Cu2+ [cytosol] + H2O [cytosol] → ADP [cytosol] + Cu2+ [extracellular space] + H+ [cytosol] + phosphate [cytosol]
   Genes: SQ9_RS07270 or SQ9_RS09925 or SQ9_RS19575 or SQ9_RS15370 or SQ9_RS06750

167. H+/K+ Gastric/Non-Gastric P-ATPase And ABC ATPase, EC 3.6.3.10, 3.6.3.12
   ATP [cytosol] + H2O [cytosol] + potassium [extracellular space] → ADP [cytosol] + H+ [extracellular space] + potassium [cytosol] + phosphate [cytosol]
   Genes: SQ9_RS05815 or SQ9_RS05810 or SQ9_RS05820

168. potassium transport via uniport reversible (facilitated diffusion)
   potassium [extracellular space] ⇌ potassium [cytosol]

169. potassium proton antiporter irreversible
   H+ [extracellular space] + potassium [cytosol] → H+ [cytosol] + potassium [extracellular space]
   Genes: SQ9_RS19560 or SQ9_RS16990

170. ammonium transport out via K+ antiport
   potassium [cytosol] + Ammonium [extracellular space] → potassium [extracellular space] + Ammonium [cytosol]
   Genes: SQ9_RS05710

171. magnesium transport via ABC system, EC 3.6.3.2
   ATP [cytosol] + H2O [cytosol] + magnesium [extracellular space] → ADP [cytosol] + H+ [cytosol] + magnesium [cytosol] + phosphate [cytosol]

172. magnesium transport in/out via permease (no H+)
   magnesium [cytosol] ⇌ magnesium [extracellular space]
   Genes: SQ9_RS07810

173. D-ribose transport out via ABC system
   ATP [cytosol] + H2O [cytosol] + D-ribose [cytosol] → ADP [cytosol] + H+ [cytosol] + phosphate [cytosol] + D-ribose [extracellular space]
   Genes: unknown genes and SQ9_RS17555 and unknown gene

174. D-ribose transport via ABC system, EC 3.6.3.17
   ATP [cytosol] + H2O [cytosol] + D-ribose [extracellular space] → ADP [cytosol] + H+ [cytosol] + phosphate [cytosol] + D-ribose [cytosol]
   Genes: (unknown gene and SQ9_RS17555 and unknown genes or SQ9_RS17550